blankName (QuantitativeBiology/ai-hackathon-humangem): Starch and sucrose metabolism
Organism: Homo sapiens
38 reactions and 31 genes.

reaction | equation | compartment | EC | gene rule | PMID
UDP-glucose:NAD+ 6-oxidoreductase | H2O + 2 NAD+ + UDP-glucose → 3 H+ + 2 NADH + UDP-glucuronate | cytosol | 1.1.1.22 | UGDH | 9737970, 9850599
alpha,alpha-trehalose glucohydrolase | H2O + trehalose → 2 glucose | extracellular | 3.2.1.28 | TREH or PGGHG | 5125320, 8222277, 8773341, 9427547
MAR09727 | UDP-glucose → H+ + UDP + glycogen | cytosol | 2.4.1.11 | GYS1 or GYS2 or PPP1R3C or PPP1R3B | -
MAR08568 | H2O + maltodecaose → fructose + maltononaose | cytosol | 3.2.1.1 | LYZL1 or AMY1B or AMY1C or AMY1A or AMY2B or AMY2A | -
MAR08570 | 2 H2O + maltononaose → 2 fructose + maltoheptaose | cytosol | 3.2.1.1 | LYZL1 or AMY1B or AMY1C or AMY1A or AMY2B or AMY2A | -
MAR08572 | H2O + maltoheptaose → fructose + maltohexaose | cytosol | 3.2.1.1 | LYZL1 or AMY1B or AMY1C or AMY1A or AMY2B or AMY2A | -
MAR08574 | H2O + maltohexaose → fructose + maltopentaose | cytosol | 3.2.1.1 | LYZL1 or AMY1B or AMY1C or AMY1A or AMY2B or AMY2A | -
MAR08576 | H2O + maltopentaose → fructose + maltotetraose | cytosol | 3.2.1.1 | LYZL1 or AMY1B or AMY1C or AMY1A or AMY2B or AMY2A | -
MAR08578 | H2O + maltotetraose → fructose + maltotriose | cytosol | 3.2.1.1 | LYZL1 or AMY1B or AMY1C or AMY1A or AMY2B or AMY2A | -
MAR08591 | H2O + maltotriose → glucose + maltose | cytosol | 3.2.1.20 | GANC or MGAM | -
MAR08582 | H2O + maltose → 2 fructose | cytosol | 3.2.1.1 | LYZL1 or AMY1B or AMY1C or AMY1A or AMY2B or AMY2A | -
maltose glucohydrolase | H2O + maltose → 2 glucose | cytosol | 3.2.1.20 | GANC or MGAM | -
MAR08580 | H2O + maltotriose → fructose + maltose | cytosol | 3.2.1.1 | LYZL1 or AMY1B or AMY1C or AMY1A or AMY2B or AMY2A | -
MAR08569 | H2O + maltodecaose → glucose + maltononaose | extracellular | 3.2.1.1 | LYZL1 or AMY1B or AMY1C or AMY1A or AMY2B or AMY2A | -
MAR08571 | 2 H2O + maltononaose → 2 glucose + maltoheptaose | extracellular | 3.2.1.1 | LYZL1 or AMY1B or AMY1C or AMY1A or AMY2B or AMY2A | -
MAR08573 | H2O + maltoheptaose → glucose + maltohexaose | extracellular | 3.2.1.1 | LYZL1 or AMY1B or AMY1C or AMY1A or AMY2B or AMY2A | -
MAR08575 | H2O + maltohexaose → glucose + maltopentaose | extracellular | 3.2.1.1 | LYZL1 or AMY1B or AMY1C or AMY1A or AMY2B or AMY2A | -
MAR08577 | H2O + maltopentaose → glucose + maltotetraose | extracellular | 3.2.1.1 | LYZL1 or AMY1B or AMY1C or AMY1A or AMY2B or AMY2A | -
MAR08579 | H2O + maltotetraose → glucose + maltotriose | extracellular | 3.2.1.1 | LYZL1 or AMY1B or AMY1C or AMY1A or AMY2B or AMY2A | -
MAR08581 | H2O + maltotriose → glucose + maltose | extracellular | 3.2.1.1 | LYZL1 or AMY1B or AMY1C or AMY1A or AMY2B or AMY2A | -
maltose glucohydrolase | H2O + maltose → 2 glucose | extracellular | 3.2.1.20 | CAPN3 or GAA or GANC or MGAM | 1885588, 2141837, 3128290, 6362728, 7358666
MAR08592 | H2O + maltotriose → glucose + maltose | lysosome | 3.2.1.20 | GAA | -
maltose glucohydrolase | H2O + maltose → 2 glucose | lysosome | 3.2.1.20 | GAA | -
1,4-alpha-D-Glucan glucohydrolase | 8 H2O + starch structure 1 → 8 glucose + starch structure 2 | extracellular | 3.2.1.3 | MGAM | -
MAR08584 | H2O + starch structure 2 → glucose + maltose | extracellular | 3.2.1.10 | SI | -
Alpha-Amylase, Extracellular (Glygn2 -> Glygn4) | 8 H2O + glycogenin G4G7 → 8 glucose + Glycogen, Structure 4 (Glycogenin-1,6-{2[1,4-Glc], [1,4-Glc]}) | extracellular | 3.2.1.1 | (SLC7A9 and SLC3A1) or SLC3A2 or AMY1B or AMY1C or AMY1A or AMY2B or AMY2A | -
Oligo-1, 6-Glucosidase (Glygn4 -> Glygn5), Extracellular | H2O + Glycogen, Structure 4 (Glycogenin-1,6-{2[1,4-Glc], [1,4-Glc]}) → glucose + Glycogen, Structure 5 (Glycogenin-2[1,4-Glc]) | extracellular | 3.2.1.10 | SI | -
Alpha, Alpha-Trehalase | H2O + trehalose → 2 glucose | cytosol | 3.2.1.28 | TREH or PGGHG | -
UDPglucose Pyrophosphohydrolase | H2O + UDP-glucose → 2 H+ + UMP + glucose-1-phosphate | extracellular | 3.6.1.45 | ENPP3 or ENPP1 | 11579996, 11946484, 12429023, 12846830, 1315502, 2822037, 2848456, 3001038, 4403504, 7532398, 7860751, 8001561
UDP-alpha-D-glucose:glycogenin alpha-D-glucosyltransferase | glycogenin + 8 UDP-glucose → glycogenin G8 + 8 H+ + 8 UDP | cytosol | 2.4.1.186 | GYG2 or GYG1 | 12133002, 4475632, 5810070
MAR05396 | glycogenin G8 + 3 UDP-glucose → glycogenin G11 + 3 H+ + 3 UDP | cytosol | 2.4.1.11 | GYG2 or GYS1 or GYS2 or GYG1 | 12133002, 4475632, 5810070
MAR05397 | glycogenin G11 → glycogenin G4G7 | cytosol | 2.4.1.18 | GBE1 | 12133002, 4475632, 5810070
MAR05398 | glycogenin G4G7 + 3 Pi → 3 glucose-1-phosphate + glycogenin G4G4 | cytosol | 2.4.1.1 | PYGM or PYGL or PYGB | 12133002, 4475632, 5810070
3-phospho-D-glyceroyl-phosphate:alpha-D-glucose-1-phosphate 6-phosphotransferase | 1,3-bisphospho-D-glycerate + glucose-1-phosphate → 3-phospho-D-glycerate + glucose-1,6-bisphosphate | cytosol | 2.7.1.106 | PGM2L1 | -
MAR05399 | glycogenin G4G4 → glycogenin G7G1 | cytosol | 2.4.1.25 | AGL | 12133002, 4475632, 5810070
MAR05400 | glycogenin G7G1 + H2O → glucose + glycogenin G7 | cytosol | 3.2.1.33 | AGL | 12133002, 4475632, 5810070
MAR05401 | glycogenin G7 + 7 Pi → 7 glucose-1-phosphate + glycogenin | cytosol | 2.4.1.1 | PYGM or PYGL or PYGB | 12133002, 4475632, 5810070
Glycogen Debranching Enzyme | glycogenin G4G4 + H2O → glucose + glycogenin G7 | cytosol | 3.2.1.33 | AGL | 1374391

Genes: CAPN3, GAA, GANC, MGAM, UGDH, TREH, PGGHG, GYG2, GYG1, GYS1, GYS2, PPP1R3C, PPP1R3B, GBE1, PYGM, PYGL, PYGB, AGL, LYZL1, AMY1B, AMY1C, AMY1A, AMY2B, AMY2A, SI, PGM2L1, SLC7A9, SLC3A1, SLC3A2, ENPP3, ENPP1